RA11 (SystemsBioinformatics/pub-data): (5Z)-dodec-5-enoate biosynthesis I
Organism: Pseudomonas putida KT2440
5 reactions and 5 genes.

1. (R)-3-hydroxydecanoyl-[acp] dehydratase;(3R)-3-hydroxydecanoyl-[acp] dehydratase;(3R)-3-hydroxydecanoyl-[acyl-carrier protein] dehydratase;3-hydroxydecanoyl-[acyl-carrier-protein] dehydratase;(R)3-hydroxydecenoyl-[acp]-[acyl-carrier protein]hydro-lyase (trans-Delta2-decenoyl-[acyl-carrier-protein]-forming);3-hydroxydecanoyl-[acp] dehydrase (RXN-9655), EC 2.3.1.86, 2.3.1.85, 4.2.1.59
   (R)-3-Hydroxydecanoyl-[acyl-carrier protein] => O-(S-2E-decenoylpantetheine-4'-phosphoryl)-L-serine residue + H2O  (system)
   Genes: PP_1602 or PP_4174

2. trans-2-decenoyl-ACP isomerase;trans-2-decenoyl-[acyl-carrier-protein] isomerase;trans-2-decenoyl-[acyl-carrier protein] isomerase;(2E)-dec-2-enoyl-[acp] isomerase (5.3.3.14-RXN), EC 5.3.3.14
   O-(S-2E-decenoylpantetheine-4'-phosphoryl)-L-serine residue <=> Cis-delta-3-decenoyl-ACPs  (system)
   Genes: PP_4174

3. beta-keto-cis-Delta5-dodecenoyl-[acp] synthase;(5Z)-3-oxo-dodec-5-enoyl-[acp] synthase (RXN0-2141), EC 2.3.1.179, 2.3.1.41
   Cis-delta-3-decenoyl-ACPs + Malonyl-acyl-carrierprotein- + H+ => Acyl carrier protein + CO2 + O-[S-3-oxo-(5Z-dodecenoylpantetheine)-4'-phosphoryl]-L-serine residue  (system)
   Genes: PP_4175
   Evidence: PMID 11566998

4. 3-oxo-cis-Delta5-dodecenoyl-[acp] reductase (RXN0-2142), EC 1.1.1.100
   NADPH + H+ + O-[S-3-oxo-(5Z-dodecenoylpantetheine)-4'-phosphoryl]-L-serine residue => NADP+ + O-[S-(3R)-hydroxy-(5Z)-dodecenoylpantetheine-4'-phosphoryl]-L-serine residue  (system)
   Genes: PP_0581 or PP_1914

5. 3-hydroxy cis Delta5-dodecenoyl-[acp] dehydratase (RXN0-2144), EC 4.2.1.59
   O-[S-(3R)-hydroxy-(5Z)-dodecenoylpantetheine-4'-phosphoryl]-L-serine residue => O-[S-(2E,5Z-dodecadienoylpantetheine)-4'-phosphoryl]-L-serine residue + H2O  (system)
   Genes: PP_1602